Phenylalanine metabolism in Streptococcus pneumoniae serotype 2 (strain D39 / NCTC 7466)
Subsystem of Path2Models BMID000000140491, a genome-scale metabolic model of Streptococcus pneumoniae serotype 2 (strain D39 / NCTC 7466). It holds 9 reactions and 8 genes.
The model assigns no subsystems; reactions are grouped by the KEGG pathway of their KEGG reaction, so a group may be only a fragment of its pathway. Arrows are two-way because the pipeline did not curate directions.

- H(+) + NADH(2-) + acetyl-CoA(4-) <=> CoA + acetaldehyde + NAD(+) in the intracellular. acetaldehyde:NAD+ oxidoreductase (CoA-acetylating) (EC 1.2.1.10), encoded by SPD_1834 or MetaCyc_GIX6_1834_MONOMER. KEGG R00228.
- H(+) + NADH(2-) + 3-oxoadipyl-CoA(5-) <=> 3-hydroxyadipyl-CoA + NAD(+) in the intracellular. (S)-3-hydroxyacyl-CoA:NAD+ oxidoreductase (EC 1.1.1.157, 1.1.1.35), no gene assigned. KEGG R06941.
- H(+) + NADH(2-) + phenylacetaldehyde <=> 2-phenylethanol + NAD(+) in the intracellular. Phenylethylalcohol:NAD+ oxidoreductase (EC 1.1.1.1, 1.1.1.90), encoded by MetaCyc_GIX6_265_MONOMER or MetaCyc_GIX6_1834_MONOMER or MetaCyc_GIX6_1865_MONOMER or MetaCyc_GIX6_1985_MONOMER. KEGG R02611.
- 2-oxoglutarate + L-phenylalanine <=> keto-phenylpyruvate + L-glutamate in the intracellular. L-Phenylalanine:2-oxoglutarate aminotransferase (EC 2.6.1.1, 2.6.1.24, 2.6.1.42, 2.6.1.5, 2.6.1.57, 2.6.1.58, 2.6.1.60, 2.6.1.7, 2.6.1.9), encoded by MetaCyc_GIX6_1373_MONOMER or MetaCyc_GIX6_41_MONOMER. KEGG R00694.
- H2O + oxepin-CoA <=> 3-oxo-5,6-dehydrosuberyl-CoA semialdehyde in the intracellular. 2-oxepin-2(3H)-ylideneacetyl-CoA hydrolyase (EC 3.7.1.16), no gene assigned. KEGG R09836.
- H2O + 3-oxo-5,6-dehydrosuberyl-CoA semialdehyde + NADP(+) <=> 2 H(+) + 3-oxo-5,6-dehydrosuberyl-CoA + NADPH in the intracellular. 3-oxo-5,6-dehydrosuberyl-CoA semialdehyde:NADP+ oxidoreductase (EC 1.17.1.7), no gene assigned. KEGG R09820.
- oxepin-CoA <=> 2-(1,2-epoxy-1,2-dihydrophenyl)acetyl-CoA in the intracellular. 2-(1,2-epoxy-1,2-dihydrophenyl)acetyl-CoA isomerase (EC 5.3.3.18), encoded by MetaCyc_GIX6_378_MONOMER. KEGG R09837.
- H2O + 2-(1,2-epoxy-1,2-dihydrophenyl)acetyl-CoA + NADP(+) <=> H(+) + dioxygen + phenylacetyl-CoA(4-) + NADPH in the intracellular. phenylacetyl-CoA:oxygen oxidoreductase (1,2-epoxidizing) (EC 1.14.13.149), no gene assigned. KEGG R09838.
- diphosphate(3-) + AMP + phenylacetyl-CoA(4-) <=> CoA + ATP + phenylacetate in the intracellular. Phenylacetate:CoA ligase (EC 6.2.1.-, 6.2.1.30), no gene assigned. KEGG R02539.

Genes: SPD_1834, MetaCyc_GIX6_1834_MONOMER, MetaCyc_GIX6_1373_MONOMER, MetaCyc_GIX6_41_MONOMER, MetaCyc_GIX6_378_MONOMER, MetaCyc_GIX6_265_MONOMER, MetaCyc_GIX6_1865_MONOMER, MetaCyc_GIX6_1985_MONOMER